One subsystem of KG3 (YunliEricHsieh/IMIC), a genome-scale metabolic model of an organism or community that the file does not name: 15 reactions and 23 genes.
The model file names no subsystems; reactions are grouped by the subsystem or pathway that their identifiers have in BiGG, VMH, KEGG or MetaCyc, so a group may be only a fragment of its pathway.

reaction | equation | compartment | EC | gene rule | PMID
Succinate-semialdehyde:NADP+ oxidoreductase | H2O + NADP + 4-Oxobutanoate -> NADPH + Succinate + 2 H+ | cytosol | 1.2.1.16, 1.2.1.79 | gene-HLX45_07510 | -
Carbon-dioxide:ammonia ligase (ADP-forming,carbamate-phosphorylating) | H2O + 2 ATP + CO2 + NH3 -> 2 ADP + Phosphate + 3 H+ + Carbamoylphosphate | cytosol | 6.3.4.16 | gene-HLX45_06445 | -
(S)-1-pyrroline-5-carboxylate:NADP+ oxidoreductase | 2 H2O + NADP + 1-Pyrroline-5-carboxylate <-> NADPH + L-Glutamate + H+ | cytosol | 1.5.1.12 | gene-HLX45_05525 | -
L-glutamine:D-fructose-6-phosphate isomerase (deaminating) | L-Glutamine + D-fructose-6-phosphate <-> L-Glutamate + D-Glucosamine phosphate | cytosol | 2.6.1.16 | gene-HLX45_14675 | -
L-Glutamate:NAD+ oxidoreductase (deaminating) | H2O + NAD + L-Glutamate <-> NADH + NH3 + 2-Oxoglutarate + H+ | cytosol | 1.4.1.4, 1.4.1.2, 1.4.1.3 | gene-HLX45_03595 | -
L-Glutamate:NADP+ oxidoreductase (deaminating) | H2O + NADP + L-Glutamate <-> NADPH + NH3 + 2-Oxoglutarate + H+ | cytosol | 1.4.1.4, 1.4.1.3 | gene-HLX45_01860 or gene-HLX45_01365 or gene-HLX45_01370 | -
L-Aspartate:2-oxoglutarate aminotransferase | 2-Oxoglutarate + L-Aspartate <-> L-Glutamate + Oxaloacetate | cytosol | 2.6.1.1 | gene-HLX45_12110 or (gene-HLX45_14705 and gene-HLX45_12265 and gene-HLX45_01240) | -
L-Glutamate:ammonia ligase (ADP-forming) | ATP + NH3 + L-Glutamate -> ADP + Phosphate + L-Glutamine + H+ | cytosol | 6.3.1.2 | gene-HLX45_14715 | -
L-aspartate:L-glutamine amido-ligase (AMP-forming) | H2O + ATP + L-Aspartate + L-Glutamine -> PPi + AMP + L-Glutamate + 2 H+ + L-Asparagine | cytosol | 6.3.5.4 | gene-HLX45_09550 or gene-HLX45_12375 | -
L-Glutamate:NADP+ oxidoreductase (transaminating) | NADP + 2 L-Glutamate <-> NADPH + 2-Oxoglutarate + L-Glutamine + H+ | cytosol | 1.4.1.13 | gene-HLX45_01365 and gene-HLX45_01370 | -
L-Glutamine amidohydrolase | H2O + L-Glutamine -> NH3 + L-Glutamate | cytosol | 6.3.5.5, 3.5.1.38, 3.5.1.2, 6.3.5.4 | (gene-HLX45_08165 and gene-HLX45_13540) or gene-HLX45_08160 | -
L-Asparagine amidohydrolase | H2O + L-Asparagine -> NH3 + L-Aspartate | cytosol | 3.5.1.38, 3.5.1.1 | gene-HLX45_03585 | -
L-Aspartic acid:oxygen oxidoreductase (deaminating) | H2O + O2 + L-Aspartate -> NH3 + H2O2 + Oxaloacetate | cytosol | 1.4.3.2, 1.4.3.16 | gene-HLX45_09885 | -
L-Citrulline:L-aspartate ligase (AMP-forming) | ATP + L-Aspartate + Citrulline -> PPi + AMP + 2 H+ + L-Argininosuccinate | cytosol | 6.3.4.5 | gene-HLX45_08635 and gene-HLX45_14745 | -
2-(Nomega-L-arginino)succinate arginine-lyase (fumarate-forming) | L-Argininosuccinate <-> L-Arginine + Fumarate | cytosol | 4.3.2.1 | gene-HLX45_15555 | -

Subsystem: Alanine, aspartate and glutamate metabolism